Phenylalanine metabolism in Acetivibrio clariflavus DSM 19732
Subsystem of KBase model GCF_000237085.1, a genome-scale metabolic model of Acetivibrio clariflavus DSM 19732. It holds 3 reactions and 4 genes.
The model file names no subsystems; reactions are grouped by the subsystem or pathway that their identifiers have in BiGG, VMH, KEGG or MetaCyc, so a group may be only a fragment of its pathway.

- NAD + CoA + Acetaldehyde <-> NADH + Acetyl-CoA + H+ in the cytosol. acetaldehyde:NAD+ oxidoreductase (CoA-acetylating) (EC 1.2.1.10), encoded by CLOCL_RS00560.
- Pyruvate + Acetaldehyde <-> 4-Hydroxy-2-oxovalerate in the cytosol. 4-hydroxy-2-oxopentanoate pyruvate-lyase (acetaldehyde-forming) (EC 4.1.3.39), encoded by CLOCL_RS15200.
- 2-Oxoglutarate + L-Phenylalanine <-> L-Glutamate + Phenylpyruvate in the cytosol. L-Phenylalanine:2-oxoglutarate aminotransferase (EC 2.6.1.1, 2.6.1.5, 2.6.1.57), encoded by CLOCL_RS12505 or CLOCL_RS19195.